BiGGr 562_29139: Membrane Lipid Metabolism
Organism: Escherichia coli (genome 562.29139)
29 reactions and 10 genes.
The model file names no subsystems; reactions are grouped by the subsystem or pathway that their identifiers have in BiGG, VMH, KEGG or MetaCyc, so a group may be only a fragment of its pathway.

1. 3-cis-2-trans-enoyl-CoA isomerase (CTECOAI8), EC 5.3.3.8
   oleoyl-CoA(4-) ⇌ trans-2-octadecenoyl-CoA(4-)  (cytosol)
   Genes: MJBMFKBN_00713

2. 3-hydroxyacyl-CoA dehydratase (3-hydroxyoctadecanoyl-CoA) (ECOAH8), EC 4.2.1.134, 4.2.1.17
   (3S)-3-hydroxyoctadecanoyl-CoA(4-) ⇌ H2O + trans-2-octadecenoyl-CoA(4-)  (cytosol)
   Genes: MJBMFKBN_02350 or MJBMFKBN_00713
   Rhea 78603

3. 3-cis-2-trans-enoyl-CoA isomerase (CTECOAI6), EC 5.3.3.8
   (9Z)-myristoleoyl-CoA(4-) ⇌ trans-tetradec-2-enoyl-CoA(4-)  (cytosol)
   Genes: MJBMFKBN_00713

4. 3-hydroxyacyl-CoA dehydratase (3-hydroxytetradecanoyl-CoA) (ECOAH6), EC 4.2.1.17, 4.2.1.74
   (S)-3-hydroxytetradecanoyl-CoA(4-) ⇌ H2O + trans-tetradec-2-enoyl-CoA(4-)  (cytosol)
   Genes: MJBMFKBN_02350 or MJBMFKBN_00713
   Rhea 31171

5. 3-cis-2-trans-enoyl-CoA isomerase (CTECOAI7), EC 5.3.3.8
   palmitoleoyl-CoA(4-) ⇌ (E)-hexadec-2-enoyl-CoA(4-)  (cytosol)
   Genes: MJBMFKBN_00713
   Rhea 28771

6. 3-hydroxyacyl-CoA dehydratase (3-hydroxyhexadecanoyl-CoA) (ECOAH7), EC 4.2.1.17, 4.2.1.74
   (S)-3-hydroxypalmitoyl-CoA(4-) ⇌ H2O + (E)-hexadec-2-enoyl-CoA(4-)  (cytosol)
   Genes: MJBMFKBN_02350 or MJBMFKBN_00713
   Rhea 31163

7. 3-hydroxyacyl-CoA dehydratase (3-hydroxydecanoyl-CoA) (ECOAH4), EC 4.2.1.17, 4.2.1.74
   (S)-3-hydroxydecanoyl-CoA(4-) ⇌ trans-dec-2-enoyl-CoA(4-) + H2O  (cytosol)
   Genes: MJBMFKBN_02350 or MJBMFKBN_00713
   Rhea 31191

8. acetyl-CoA carboxylase (ACCOAC), EC 6.4.1.2
   acetyl-CoA(4-) + ATP(4-) + hydrogencarbonate → ADP(3-) + hydron + malonyl-CoA(5-) + phosphate  (cytosol)
   Genes: MJBMFKBN_02374 and MJBMFKBN_01341 and MJBMFKBN_01340 and MJBMFKBN_04681
   Rhea 11308

9. 3-hydroxyacyl-CoA dehydrogenase (3-oxotetradecanoyl-CoA) (HACD6i), EC 1.1.1.211, 1.1.1.35
   3-oxotetradecanoyl-CoA(4-) + hydron + NADH(2-) ⇌ (S)-3-hydroxytetradecanoyl-CoA(4-) + NAD(1-)  (cytosol)
   Genes: MJBMFKBN_00713 or MJBMFKBN_02350
   Rhea 31167

10. 3-hydroxyacyl-CoA dehydrogenase (3-oxodecanoyl-CoA) (HACD4), EC 1.1.1.211, 1.1.1.35
   3-oxodecanoyl-CoA(4-) + hydron + NADH(2-) ⇌ (S)-3-hydroxydecanoyl-CoA(4-) + NAD(1-)  (cytosol)
   Genes: MJBMFKBN_00713 or MJBMFKBN_02350
   Rhea 31187

11. 3-hydroxyacyl-CoA dehydrogenase (3-oxododecanoyl-CoA) (HACD5), EC 1.1.1.211, 1.1.1.35
   3-oxolauroyl-CoA(4-) + hydron + NADH(2-) ⇌ (S)-3-hydroxylauroyl-CoA(4-) + NAD(1-)  (cytosol)
   Genes: MJBMFKBN_00713 or MJBMFKBN_02350
   Rhea 31179

12. 3-hydroxyacyl-CoA dehydratase (3-hydroxydodecanoyl-CoA) (ECOAH5), EC 4.2.1.17, 4.2.1.74
   (S)-3-hydroxylauroyl-CoA(4-) ⇌ trans-dodec-2-enoyl-CoA(4-) + H2O  (cytosol)
   Genes: MJBMFKBN_02350 or MJBMFKBN_00713
   Rhea 31075

13. 3-hydroxyacyl-CoA dehydrogenase (3-oxohexadecanoyl-CoA) (HACD7), EC 1.1.1.211, 1.1.1.35
   3-oxopalmitoyl-CoA(4-) + hydron + NADH(2-) ⇌ (S)-3-hydroxypalmitoyl-CoA(4-) + NAD(1-)  (cytosol)
   Genes: MJBMFKBN_02350 or MJBMFKBN_00713
   Rhea 31159

14. 3-hydroxyacyl-CoA dehydrogenase (acetoacetyl-CoA) (HACD1i), EC 1.1.1.35
   acetoacetyl-CoA(4-) + hydron + NADH(2-) ⇌ (S)-3-hydroxybutanoyl-CoA(4-) + NAD(1-)  (cytosol)
   Genes: MJBMFKBN_00713 or MJBMFKBN_02350
   Rhea 30799

15. 3-hydroxyacyl-CoA dehydratase (3-hydroxybutanoyl-CoA) (ECOAH1), EC 4.2.1.150, 4.2.1.17, 4.2.1.55
   (S)-3-hydroxybutanoyl-CoA(4-) ⇌ crotonoyl-CoA(4-) + H2O  (cytosol)
   Genes: MJBMFKBN_02350 or MJBMFKBN_00713
   Rhea 26558

16. 3-hydroxyacyl-CoA dehydrogenase (3-oxohexanoyl-CoA) (HACD2i), EC 1.1.1.211, 1.1.1.35
   3-oxohexanoyl-CoA(4-) + hydron + NADH(2-) ⇌ (S)-3-hydroxyhexanoyl-CoA(4-) + NAD(1-)  (cytosol)
   Genes: MJBMFKBN_00713 or MJBMFKBN_02350
   Rhea 31143

17. 3-hydroxyacyl-CoA dehydratase (3-hydroxyhexanoyl-CoA) (ECOAH2), EC 4.2.1.17, 4.2.1.74
   (S)-3-hydroxyhexanoyl-CoA(4-) ⇌ H2O + trans-hex-2-enoyl-CoA(4-)  (cytosol)
   Genes: MJBMFKBN_02350 or MJBMFKBN_00713
   Rhea 30547

18. 3-hydroxyacyl-CoA dehydrogenase (3-oxooctanoyl-CoA) (HACD3), EC 1.1.1.211, 1.1.1.35
   3-oxooctanoyl-CoA(4-) + hydron + NADH(2-) ⇌ (S)-3-hydroxyoctanoyl-CoA(4-) + NAD(1-)  (cytosol)
   Genes: MJBMFKBN_00713 or MJBMFKBN_02350
   Rhea 31195

19. 3-hydroxyacyl-CoA dehydratase (3-hydroxyoctanoyl-CoA) (ECOAH3), EC 4.2.1.17, 4.2.1.74
   (S)-3-hydroxyoctanoyl-CoA(4-) ⇌ H2O + trans-oct-2-enoyl-CoA(4-)  (cytosol)
   Genes: MJBMFKBN_02350 or MJBMFKBN_00713
   Rhea 31199

20. 3-hydroxyacyl-CoA dehydrogenase (3-oxooctadecanoyl-CoA), peroxisomal (HACD8), EC 1.1.1.35
   3-oxooctadecanoyl-CoA(4-) + hydron + NADH(2-) ⇌ (3S)-3-hydroxyoctadecanoyl-CoA(4-) + NAD(1-)  (cytosol)
   Genes: MJBMFKBN_00713 or MJBMFKBN_02350
   Rhea 78739

21. acetyl-CoA C-acyltransferase (tetradecanoyl-CoA) (r) (ACACT12)
   acetyl-CoA(4-) + myristoyl-CoA(4-) ⇌ 3-oxopalmitoyl-CoA(4-) + coenzyme A(4-)  (cytosol)
   Genes: MJBMFKBN_02349 or MJBMFKBN_00714
   Rhea 18161

22. acetyl-CoA C-acyltransferase (butanoyl-CoA) (r) (ACACT2r), EC 2.3.1.16, 2.3.1.9
   acetyl-CoA(4-) + butyryl-CoA(4-) ⇌ 3-oxohexanoyl-CoA(4-) + coenzyme A(4-)  (cytosol)
   Genes: MJBMFKBN_02349 or MJBMFKBN_00714
   Rhea 31111

23. acetyl-CoA C-acyltransferase (hexanoyl-CoA) (r) (ACACT3r), EC 2.3.1.9
   acetyl-CoA(4-) + hexanoyl-CoA(4-) ⇌ 3-oxooctanoyl-CoA(4-) + coenzyme A(4-)  (cytosol)
   Genes: MJBMFKBN_02349 or MJBMFKBN_00714
   Rhea 31203

24. acetyl-CoA C-acyltransferase (octanoyl-CoA) (r) (ACACT4r), EC 2.3.1.16, 2.3.1.9
   acetyl-CoA(4-) + octanoyl-CoA(4-) ⇌ 3-oxodecanoyl-CoA(4-) + coenzyme A(4-)  (cytosol)
   Genes: MJBMFKBN_02349 or MJBMFKBN_00714
   Rhea 31087

25. acetyl-CoA C-acyltransferase (decanoyl-CoA) (r) (ACACT5r), EC 2.3.1.9
   acetyl-CoA(4-) + decanoyl-CoA(4-) ⇌ 3-oxolauroyl-CoA(4-) + coenzyme A(4-)  (cytosol)
   Genes: MJBMFKBN_00714 or MJBMFKBN_02349
   Rhea 31183

26. acetyl-CoA C-acyltransferase (dodecanoyl-CoA) (r) (ACACT9)
   acetyl-CoA(4-) + lauroyl-CoA(4-) ⇌ 3-oxotetradecanoyl-CoA(4-) + coenzyme A(4-)  (cytosol)
   Genes: MJBMFKBN_02349 or MJBMFKBN_00714
   Rhea 31091

27. acetyl-CoA C-acetyltransferase (ACACT1r), EC 2.3.1.9
   2 acetyl-CoA(4-) ⇌ acetoacetyl-CoA(4-) + coenzyme A(4-)  (cytosol)
   Genes: MJBMFKBN_02463 or MJBMFKBN_02349 or MJBMFKBN_00714
   Rhea 21036

28. acetyl-CoA acyltransferase (hexadecanoyl-CoA), (r) (ACACT8r)
   3-oxooctadecanoyl-CoA(4-) + coenzyme A(4-) ⇌ acetyl-CoA(4-) + palmitoyl-CoA(4-)  (cytosol)
   Genes: MJBMFKBN_02349 or MJBMFKBN_00714
   Rhea 35279

29. acetyl-CoA:oxalate CoA-transferase (ACOXT)
   acetyl-CoA(4-) + oxalate(2-) ⇌ acetate + oxalyl-CoA(5-)  (cytosol)
   Genes: MJBMFKBN_02320
   Rhea 37883